Caprolactam degradation in Crinalium epipsammum PCC 9333
Subsystem of Path2Models BMID000000142167, a genome-scale metabolic model of Crinalium epipsammum PCC 9333. It holds 1 reaction and 1 gene.
The model assigns no subsystems; reactions are grouped by the KEGG pathway of their KEGG reaction, so a group may be only a fragment of its pathway. Arrows are two-way because the pipeline did not curate directions.

1. epsilon-Caprolactone lactonohydrolase, EC 3.1.1.-, 3.1.1.17
   H2O + hexano-6-lactone ⇌ H(+) + 6-hydroxyhexanoate  (intracellular)
   Genes: Cri9333_4873